agita_genomic (mishakula-group/Dechloromonas_agitata_GSM): chitin derivatives degradation
Organism: an organism or community that the file does not name
4 reactions and 3 genes.

- N-Acetyl-D-glucosamine-c0 + ATP-c0 → H+-c0 + ADP-c0 + N-Acetyl-D-glucosamine 6-phosphate-c0 in the cytosol. ATP:N-acetyl-D-glucosamine 6-phosphotransferase (EC 2.7.1.59), encoded by NZ_KI912532_1_839601_840488.
- N-Acetyl-D-glucosamine 6-phosphate-c0 ⇌ N-Acetyl-D-glucosamine1-phosphate-c0 in the cytosol. N-Acetyl-D-glucosamine 1-phosphate 1,6-phosphomutase (EC 5.4.2.3, 2.7.5.2), encoded by NZ_KI912532_1_25316_23973.
- ATP-c0 + GLUM-c0 → H+-c0 + ADP-c0 + D-Glucosamine phosphate-c0 in the cytosol. ATP:D-glucosamine 6-phosphotransferase (EC 2.7.1.1, 2.7.1.2), encoded by NZ_KI912532_1_1518176_1517277.
- ATP-c0 + N-Acetyl-beta-D-glucosamine → H+-c0 + ADP-c0 + N-Acetyl-D-glucosamine 6-phosphate-c0 in the cytosol. ATP:N-acetyl-D-glucosamine 6-phosphotransferase (EC 2.7.1.59), encoded by NZ_KI912532_1_839601_840488.